# Vancomycin resistance - Salmonella enterica subsp. enterica serovar Newport USMARC-S3124.1
KEGG pathway senn01502
Organism: Salmonella enterica subsp. enterica serovar Newport USMARC-S3124.1 (Prokaryotes > Bacteria > Enterobacteria > Salmonella)
Genes are placed on KEGG's reference pathway by orthology. The organism may not use every step.
Class: Human Diseases > Drug resistance: antimicrobial

Genes
- SN31241_26740: D-alanyl-D-alanine dipeptidase [K08641; EC 3.4.13.22]
- SN31241_11140: D-alanine--D-alanine ligase [K01921; EC 6.3.2.4]
- SN31241_13770: D-alanine--D-alanine ligase [K01921; EC 6.3.2.4]
- SN31241_28870: Alanine racemase 1 [K01775; EC 5.1.1.1]
- SN31241_5650: Alanine racemase [K01775; EC 5.1.1.1]
- SN31241_11080: UDP-N-acetylmuramoyl-tripeptide--D-alanyl-D-alanine ligase [K01929; EC 6.3.2.10]
- SN31241_11090: Phospho-N-acetylmuramoyl-pentapeptide-transferase [K01000; EC 2.7.8.13]
- SN31241_11120: UDP-N-acetylglucosamine--N-acetylmuramyl-(pentapeptide) pyrophosphoryl-undecaprenol N-acetylglucosamine transferase [K02563; EC 2.4.1.227]
